Path2Models BMID000000142761: Glycine, serine and threonine metabolism
Organism: Streptococcus pyogenes MGAS1882
7 reactions and 8 genes.
The model assigns no subsystems; reactions are grouped by the KEGG pathway of their KEGG reaction, so a group may be only a fragment of its pathway. Arrows are two-way because the pipeline did not curate directions.

- 3-phospho-D-glycerate <=> 2-phospho-D-glycerate in the intracellular. 2-Phospho-D-glycerate 2,3-phosphomutase (EC 5.4.2.1, 5.4.2.4), encoded by MGAS1882_0520 or MGAS1882_1098 or MGAS1882_1410. KEGG R01518.
- H(+) + 3-phospho-D-glycerate + ADP <=> D-glycerate + ATP in the intracellular. ATP:(R)-glycerate 3-phosphotransferase (EC 2.7.1.31), encoded by MGAS1882_1531. KEGG R01514.
- NH4(+) + pyruvate <=> L-serine in the intracellular. L-serine ammonia-lyase (EC 4.2.1.13, 4.3.1.15, 4.3.1.17, 4.3.1.19), encoded by MGAS1882_1764 or MGAS1882_1765. KEGG R00220.
- (6R)-5,10-methylenetetrahydrofolate + H2O + glycine <=> L-serine + (6S)-5,6,7,8-tetrahydrofolate in the intracellular. 5,10-Methylenetetrahydrofolate:glycine hydroxymethyltransferase (EC 2.1.2.1), encoded by MGAS1882_0862. KEGG R00945.
- L-serine + glyoxylate <=> glycine + 3-hydroxypyruvate in the intracellular. L-Serine:glyoxylate aminotransferase (EC 2.6.1.45), encoded by MGAS1882_0862. KEGG R00588.
- NH4(+) + dihydrolipoylprotein + (6R)-5,10-methylenetetrahydrofolate <=> (6S)-5,6,7,8-tetrahydrofolate + S(8)-aminomethyldihydrolipoylprotein in the intracellular. S-aminomethyldihydrolipoylprotein:(6S)-tetrahydrofolate aminomethyltransferase (ammonia-forming) (EC 2.1.2.10), encoded by MGAS1882_0862. KEGG R04125.
- H(+) + NADH(2-) + lipoylprotein <=> dihydrolipoylprotein + NAD(+) in the intracellular. dihydrolipoylprotein:NAD+ oxidoreductase (EC 1.8.1.4), encoded by MGAS1882_0778. KEGG R03815.

Genes: MGAS1882_0520, MGAS1882_1098, MGAS1882_1410, MGAS1882_1531, MGAS1882_0862, MGAS1882_1764, MGAS1882_1765, MGAS1882_0778